Cardiolipin Biosynthesis CL(a-13:0/14:0/i-19:0/21:0) (SMP0230848)

Organism: Homo sapiens
Category: Metabolite Pathway / Metabolic

Reactions among these elements
1. Dihydroxyacetone phosphate + NADH => Glycerol 3-phosphate + NAD; catalysed by Glycerol-3-phosphate dehydrogenase [NAD(+)], cytoplasmic (GPD1)
2. Anteisotridecanoyl-CoA + Glycerol 3-phosphate => Coenzyme A + LysoPA(a-13:0/0:0); catalysed by Glycerol-3-phosphate acyltransferase (GPAM)

Proteins
Glycerol-3-phosphate dehydrogenase [NAD(+)], cytoplasmic (GPD1, P21695); 1-Acyl-sn-glycerol-3-phosphate acyltransferase epsilon (AGPAT5, Q9NUQ2); Phosphatidate cytidylyltransferase 2 (CDS2, O95674); CDP-diacylglycerol--glycerol-3-phosphate 3-phosphatidyltransferase, mitochondrial (PGS1, Q32NB8); Phosphatidylglycerophosphatase and protein-tyrosine phosphatase 1 (PTPMT1, Q8WUK0); Cardiolipin synthase (CRLS1, Q9UJA2); Glycerol-3-phosphate acyltransferase

Genes in the diagram
GPAM

Metabolites
Anteisotridecanoyl-CoA; Coenzyme A; Cytidine monophosphate; Cytidine triphosphate; Dihydroxyacetone phosphate; Glycerol 3-phosphate; Hydrogen Ion; LysoPA(a-13:0/0:0); NAD; NADH; PG(16:0/16:0); Phosphate; Pyrophosphate; Tetradecanoyl-CoA ; Water

Description
Cardiolipin (CL) is an important component of the inner mitochondrial membrane where it constitutes about 20% of the total lipid composition. It is essential for the optimal function of numerous enzymes that are involved in mitochondrial energy metabolism (Wikipedia). Cardiolipin biosynthesis occurs mainly in the mitochondria, but there also exists an alternative synthesis route for CDP-diacylglycerol that takes place in the endoplasmic reticulum. This second route may supplement this pathway. All membrane-localized enzymes are coloured dark green in the image. First, dihydroxyacetone phosphate (or glycerone phosphate) from glycolysis is used by the cytosolic enzyme glycerol-3-phosphate dehydrogenase [NAD(+)] to synthesize sn-glycerol 3-phosphate. Second, the mitochondrial outer membrane enzyme glycerol-3-phosphate acyltransferase esterifies an acyl-group to the sn-1 position of sn-glycerol 3-phosphate to form 1-acyl-sn-glycerol 3-phosphate (lysophosphatidic acid or LPA). Third, the enzyme 1-acyl-sn-glycerol-3-phosphate acyltransferase converts LPA into phosphatidic acid (PA or 1,2-diacyl-sn-glycerol 3-phosphate) by esterifying an acyl-group to the sn-2 position of the glycerol backbone. PA is then transferred to the inner mitochondrial membrane to continue cardiolipin synthesis. Fourth, magnesium-dependent phosphatidate cytidylyltransferase catalyzes the conversion of PA into CDP-diacylglycerol. Fifth, CDP-diacylglycerol--glycerol-3-phosphate 3-phosphatidyltransferase synthesizes phosphatidylglycerophosphate (PGP). Sixth, phosphatidylglycerophosphatase and protein-tyrosine phosphatase dephosphorylates PGP to form phosphatidylglycerol (PG). Last, cardiolipin synthase catalyzes the synthesis of cardiolipin by transferring a phosphatidyl group from a second CDP-diacylglycerol to PG. It requires a divalent metal cation cofactor.

References
PMID 16678169, PMID 21173190, PMID 22409430, PMID 16460752, PMID 24549054, PMID 7772607, PMID 14702039, PMID 17974005